A KEGG organism pathway
Organism: Virgibacillus sp. SK37 (Prokaryotes > Bacteria > Bacilli > Virgibacillus) (part 2 of 2)
Projected from a reference pathway through KEGG orthologs, so not all of it need apply to this organism.

[Further reactions]
* Malonyl-CoA <=> Dodecanoyl-[acyl-carrier protein]. Malonyl-CoA + Acetyl-CoA <=> Dodecanoyl-[acyl-carrier protein] (R11671). Catalysed by 3-oxoacyl-[acyl-carrier protein] reductase: X953_02070, fabG (X953_11580), X953_12110, X953_15450, X953_15735, X953_19195; enoyl-[acyl-carrier protein] reductase I: X953_01175; [acyl-carrier-protein] S-malonyltransferase: X953_12115.
* L-Aspartate <=> Oxaloacetate. L-Aspartate + 2-Oxoglutarate <=> Oxaloacetate + L-Glutamate (R00355, EC 2.6.1.1). Catalysed by aspartate aminotransferase: X953_11020.
* Oxaloacetate <=> Phosphoenolpyruvate. ATP + Oxaloacetate <=> ADP + Phosphoenolpyruvate + CO2 (R00341, EC 4.1.1.49). Catalysed by phosphoenolpyruvate carboxykinase (ATP): X953_13220.
* Phosphoenolpyruvate + Glycerone <=> Pyruvate + Glycerone phosphate (R01012, EC 2.7.1.121). Catalysed by phosphoenolpyruvate---glycerone phosphotransferase subunit DhaK: X953_07070.
* sn-Glycerol 1-phosphate <=> Heptaprenylglyceryl phosphate. sn-Glycerol 1-phosphate + all-trans-Heptaprenyl diphosphate <=> Heptaprenylglyceryl phosphate + Diphosphate (R12699, EC 2.5.1.-). Catalysed by heptaprenylglyceryl phosphate synthase: X953_03590.
* Heptaprenylglycerol <=> Diacetylheptaprenylglycerol. Heptaprenylglycerol + 2 Acetyl-CoA <=> Diacetylheptaprenylglycerol + 2 CoA (R12701, EC 2.3.1.-). Catalysed by heptaprenylglycerol acetyltransferase: X953_13965.
* Pyruvate <=> Phosphoenolpyruvate. ATP + Pyruvate <=> ADP + Phosphoenolpyruvate (R00200, EC 2.7.1.40). Catalysed by pyruvate kinase: X953_08710.
* Pyruvate <=> Acetyl-CoA. Pyruvate + CoA + NAD+ <=> Acetyl-CoA + CO2 + NADH + H+ (R00209, EC 1.2.1.104). Catalysed by pyruvate dehydrogenase E1 component subunit alpha: X953_12670; pyruvate dehydrogenase E1 component subunit beta: X953_12665; dihydrolipoyl dehydrogenase: X953_10430, X953_12655; pyruvate dehydrogenase E2 component (dihydrolipoyllysine-residue acetyltransferase): X953_12660.
* L-Tyrosine <=> 3-(4-Hydroxyphenyl)pyruvate. L-Tyrosine + 2-Oxoglutarate <=> 3-(4-Hydroxyphenyl)pyruvate + L-Glutamate (R00734, EC 2.6.1.1, 2.6.1.9). Catalysed by aspartate aminotransferase: X953_11020; histidinol-phosphate aminotransferase: X953_02605, X953_10895.
* Dimethylallyl diphosphate <=> tRNA containing 6-isopentenyladenosine. Dimethylallyl diphosphate + tRNA adenine <=> Diphosphate + tRNA containing 6-isopentenyladenosine (R01122, EC 2.5.1.75). Catalysed by tRNA dimethylallyltransferase: X953_11500.
* Menaquinone <=> Menaquinol. Menaquinone + H+ + NADH <=> Menaquinol + NAD+ (R02964, EC 1.6.5.2). Catalysed by NAD(P)H dehydrogenase (quinone): X953_18120.
* Phylloquinol <=> Phylloquinone. Phylloquinone + NADH + H+ <=> Phylloquinol + NAD+ (R03816, EC 1.6.5.2). Catalysed by NAD(P)H dehydrogenase (quinone): X953_18120.
* Diacetyl <=> (S)-Acetoin. Diacetyl + NADH + H+ <=> (S)-Acetoin + NAD+ (R09078, EC 1.1.1.304). Catalysed by meso-butanediol dehydrogenase / (S,S)-butanediol dehydrogenase / diacetyl reductase: X953_06810.
* L-Valine <=> 3-Methyl-2-oxobutanoic acid. L-Valine + H2O + NAD+ <=> 3-Methyl-2-oxobutanoic acid + Ammonia + NADH + H+ (R01434, EC 1.4.1.9). Catalysed by leucine dehydrogenase: X953_10420.
* L-Isoleucine <=> (S)-3-Methyl-2-oxopentanoic acid. L-Isoleucine + NAD+ + H2O <=> (S)-3-Methyl-2-oxopentanoic acid + Ammonia + NADH + H+ (R02196, EC 1.4.1.9). Catalysed by leucine dehydrogenase: X953_10420.
* 2-Oxoglutarate <=> Succinyl-CoA. 2-Oxoglutarate + CoA + NAD+ <=> Succinyl-CoA + CO2 + NADH + H+ (R08549, EC 1.2.1.105). Catalysed by dihydrolipoyl dehydrogenase: X953_10430, X953_12655; 2-oxoglutarate dehydrogenase E2 component (dihydrolipoamide succinyltransferase): X953_04850.
* L-Glutamate <=> 2-Oxoglutarate. 2 L-Glutamate + NADP+ <=> L-Glutamine + 2-Oxoglutarate + NADPH + H+ (R00114, EC 1.4.1.13). Catalysed by glutamate synthase (NADPH) large chain: X953_16090; glutamate synthase (NADPH) small chain: X953_16085.
* L-Glutamate <=> L-Glutamyl 5-phosphate. ATP + L-Glutamate <=> ADP + L-Glutamyl 5-phosphate (R00239, EC 2.7.2.11). Catalysed by glutamate 5-kinase: X953_04570.
* L-Glutamate <=> N-Acetyl-L-glutamate. Acetyl-CoA + L-Glutamate <=> CoA + N-Acetyl-L-glutamate (R00259, EC 2.3.1.1). Catalysed by glutamate N-acetyltransferase / amino-acid N-acetyltransferase: X953_04770.
* N-Acetyl-L-glutamate <=> N-Acetyl-L-glutamate 5-phosphate. ATP + N-Acetyl-L-glutamate <=> ADP + N-Acetyl-L-glutamate 5-phosphate (R02649, EC 2.7.2.8). Catalysed by acetylglutamate kinase: X953_04775.
* L-Glutamate + L-Aspartate 4-semialdehyde <=> 2-Oxoglutarate + L-2,4-Diaminobutanoate (R06977, EC 2.6.1.76). Catalysed by diaminobutyrate-2-oxoglutarate transaminase: X953_13105.
* Uroporphyrinogen I <=> Coproporphyrinogen I. Uroporphyrinogen I <=> Coproporphyrinogen I + 4 CO2 (R04972, EC 4.1.1.37). Catalysed by uroporphyrinogen decarboxylase: hemE.
* Coproporphyrinogen III <=> Coproporphyrin III. Coproporphyrinogen III + 3 Oxygen <=> Coproporphyrin III + 3 Hydrogen peroxide (R04178, EC 1.3.3.15). Catalysed by protoporphyrinogen/coproporphyrinogen III oxidase: X953_05245.
* Heme <=> Heme O. Heme + H2O + trans,trans-Farnesyl diphosphate <=> Heme O + Diphosphate (R07411, EC 2.5.1.141). Catalysed by heme o synthase: X953_03665, X953_03715, X953_12550.
* Heme O <=> Heme A. Heme O + H2O + 2 Acceptor <=> Heme A + 2 Reduced acceptor (R07412, EC 1.17.99.9). Catalysed by heme a synthase: X953_12555.
* Heme <=> 5-Oxo-delta-bilirubin. Heme + 5 Reduced acceptor + 4 Oxygen <=> 5-Oxo-delta-bilirubin + Fe2+ + Formaldehyde + 5 Acceptor + 4 H2O (R10468, EC 1.14.99.48). Catalysed by heme oxygenase (staphylobilin-producing): X953_07825.
* 3-Phospho-D-glycerate <=> 3-Phospho-D-glyceroyl phosphate. ATP + 3-Phospho-D-glycerate <=> ADP + 3-Phospho-D-glyceroyl phosphate (R01512, EC 2.7.2.3). Catalysed by phosphoglycerate kinase: pgk (X953_13805).
* 3-Phospho-D-glycerate <=> 3-Phosphonooxypyruvate. 3-Phospho-D-glycerate + NAD+ <=> 3-Phosphonooxypyruvate + NADH + H+ (R01513, EC 1.1.1.95). Catalysed by D-3-phosphoglycerate dehydrogenase / 2-oxoglutarate reductase: X953_04620.
* L-Serine <=> Pyruvate. L-Serine <=> Pyruvate + Ammonia (R00220, EC 4.3.1.17, 4.3.1.19). Catalysed by L-serine dehydratase: X953_12135, X953_12140; threonine dehydratase: X953_14575, eutB (X953_14755).
* L-Cystathionine <=> L-Cysteine. L-Cystathionine + H2O <=> L-Cysteine + Ammonia + 2-Oxobutanoate (R01001, EC 4.4.1.1). Catalysed by cystathionine gamma-lyase / homocysteine desulfhydrase: X953_04960.
* L-Cystathionine <=> L-Homocysteine. L-Cystathionine + H2O <=> L-Homocysteine + Ammonia + Pyruvate (R01286, EC 4.4.1.13). Catalysed by cysteine-S-conjugate beta-lyase: X953_13345.
* 2-(2'-Methylthio)ethylmalic acid <=> 3-(2'-Methylthio)ethylmalic acid (R08620, EC 4.2.1.170). Catalysed by 3-isopropylmalate/(R)-2-methylmalate dehydratase large subunit: X953_14690.
* 2-Oxo-5-methylthiopentanoic acid <=> Homomethionine. 2-Oxo-5-methylthiopentanoic acid + L-Amino acid <=> Homomethionine + 2-Oxo acid (R08622, EC 2.6.1.-). Catalysed by branched-chain amino acid aminotransferase: X953_04610.
* L-Homocysteine <=> L-Methionine. Betaine + L-Homocysteine <=> N,N-Dimethylglycine + L-Methionine (R02821, EC 2.1.1.5). Catalysed by betaine-homocysteine S-methyltransferase: X953_04635.
* D-Glycerate <=> 2-Phospho-D-glycerate. D-Glycerate + ATP <=> 2-Phospho-D-glycerate + ADP (R08572, EC 2.7.1.165). Catalysed by glycerate 2-kinase: X953_14590.
* 2-Phospho-D-glycerate <=> Phosphoenolpyruvate. 2-Phospho-D-glycerate <=> Phosphoenolpyruvate + H2O (R00658, EC 4.2.1.11). Catalysed by enolase 1/2/3: eno (X953_13790).
* 2-Phospho-D-glycerate <=> 3-Phospho-D-glycerate (R01518, EC 5.4.2.11, 5.4.2.12). Catalysed by 2,3-bisphosphoglycerate-dependent phosphoglycerate mutase: X953_18650; 2,3-bisphosphoglycerate-independent phosphoglycerate mutase: X953_13795; 2,3-bisphosphoglycerate-dependent phosphoglycerate mutase: X953_07425.
* Ammonia <=> L-Glutamine. L-Glutamine + H2O <=> L-Glutamate + Ammonia (R00256, EC 3.5.1.2, 6.3.5.5). Catalysed by glutaminase: X953_03865; carbamoyl-phosphate synthase large subunit: carB, X953_12270, X953_16545; carbamoyl-phosphate synthase small subunit: X953_12275; phosphoribosylformylglycinamidine synthase subunit PurQ / glutaminase: X953_03530.
* L-Proline <=> (S)-1-Pyrroline-5-carboxylate. L-Proline + NAD+ <=> (S)-1-Pyrroline-5-carboxylate + NADH + H+ (R01248, EC 1.5.1.2). Catalysed by pyrroline-5-carboxylate reductase: X953_00115.
* L-Proline <=> (S)-1-Pyrroline-5-carboxylate. L-Proline + NADP+ <=> (S)-1-Pyrroline-5-carboxylate + NADPH + H+ (R01251, EC 1.5.1.2). Catalysed by pyrroline-5-carboxylate reductase: X953_00115.
* L-Proline <=> (S)-1-Pyrroline-5-carboxylate. L-Proline + Quinone <=> (S)-1-Pyrroline-5-carboxylate + Hydroquinone (R01253, EC 1.5.5.2). Catalysed by proline dehydrogenase: X953_13600.
* ATP + Glycerol <=> ADP + sn-Glycerol 3-phosphate (R00847, EC 2.7.1.30). Catalysed by glycerol kinase: glpK (X953_07065), glpK (X953_13945).
* Links Glycerol and Glycerone. Glycerol + NAD+ <=> Glycerone + NADH + H+ (R01034, EC 1.1.1.6). Catalysed by glycerol dehydrogenase: gldA (X953_06595).
* Links D-Glyceraldehyde and D-Glycerate. D-Glyceraldehyde + NAD+ + H2O <=> D-Glycerate + NADH + H+ (R01752, EC 1.2.1.3). Catalysed by aldehyde dehydrogenase (NAD+): X953_07260, X953_07575, X953_10490, X953_15930.
* Phosphatidate <=> CDP-diacylglycerol. CTP + Phosphatidate <=> Diphosphate + CDP-diacylglycerol (R01799, EC 2.7.7.41). Catalysed by phosphatidate cytidylyltransferase: X953_11765.
* Phosphatidate <=> 1-Acyl-sn-glycerol 3-phosphate. Phosphatidate + CoA <=> 1-Acyl-sn-glycerol 3-phosphate + Acyl-CoA (R02241, EC 2.3.1.51). Catalysed by 1-acyl-sn-glycerol-3-phosphate acyltransferase: X953_10785.
* 1,2-Diacyl-sn-glycerol <=> Phosphatidate. ATP + 1,2-Diacyl-sn-glycerol <=> ADP + Phosphatidate (R02240, EC 2.7.1.107). Catalysed by diacylglycerol kinase (ATP): X953_03645.
* ADP <=> ATP. ATP + NDP <=> ADP + Nucleoside triphosphate (R00331, EC 2.7.4.6). Catalysed by nucleoside-diphosphate kinase: X953_10865.
* L-Ornithine <=> L-Glutamate 5-semialdehyde. L-Ornithine + 2-Oxoglutarate <=> L-Glutamate 5-semialdehyde + L-Glutamate (R00667, EC 2.6.1.13). Catalysed by ornithine--oxo-acid transaminase: rocD (X953_05365).
* L-Glutamate 5-semialdehyde <=> L-Glutamyl 5-phosphate. L-Glutamate 5-semialdehyde + Orthophosphate + NADP+ <=> L-Glutamyl 5-phosphate + NADPH + H+ (R03313, EC 1.2.1.41). Catalysed by glutamate-5-semialdehyde dehydrogenase: proA (X953_04575).
* N-Acetyl-L-glutamate 5-semialdehyde <=> N-Acetyl-L-glutamate 5-phosphate. N-Acetyl-L-glutamate 5-semialdehyde + Orthophosphate + NADP+ <=> N-Acetyl-L-glutamate 5-phosphate + NADPH + H+ (R03443, EC 1.2.1.38). Catalysed by N-acetyl-gamma-glutamyl-phosphate reductase: X953_04765.
* S-Adenosylmethioninamine + Putrescine <=> Spermidine. S-Adenosylmethioninamine + Putrescine <=> 5'-Methylthioadenosine + Spermidine (R01920, EC 2.5.1.16). Catalysed by spermidine synthase: X953_08580, X953_17510.
* sn-Glycerol 3-phosphate <=> Glycerone phosphate. sn-Glycerol 3-phosphate + NAD+ <=> Glycerone phosphate + NADH + H+ (R00842, EC 1.1.1.94). Catalysed by glycerol-3-phosphate dehydrogenase (NAD(P)+): gpsA (X953_10815).
* sn-Glycerol 3-phosphate <=> Glycerone phosphate. sn-Glycerol 3-phosphate + NADP+ <=> Glycerone phosphate + NADPH + H+ (R00844, EC 1.1.1.94). Catalysed by glycerol-3-phosphate dehydrogenase (NAD(P)+): gpsA.
* sn-Glycerol 3-phosphate <=> Glycerone phosphate. sn-Glycerol 3-phosphate + FAD <=> Glycerone phosphate + FADH2 (R00848, EC 1.1.5.3). Catalysed by glycerol-3-phosphate dehydrogenase: X953_13940.
* sn-Glycerol 3-phosphate <=> 1-Acyl-sn-glycerol 3-phosphate. Acyl phosphate + sn-Glycerol 3-phosphate <=> 1-Acyl-sn-glycerol 3-phosphate + Orthophosphate (R12241, EC 2.3.1.275). Catalysed by acyl phosphate:glycerol-3-phosphate acyltransferase: X953_02710, X953_07900, X953_11355.
* D-Ribulose 5-phosphate <=> D-Xylulose 5-phosphate (R01529, EC 5.1.3.1). Catalysed by ribulose-phosphate 3-epimerase: X953_12175.
* 2-Polyprenyl-6-methoxy-1,4-benzoquinone <=> 2-Polyprenyl-3-methyl-6-methoxy-1,4-benzoquinone. 2-Polyprenyl-6-methoxy-1,4-benzoquinone + S-Adenosyl-L-methionine <=> 2-Polyprenyl-3-methyl-6-methoxy-1,4-benzoquinone + S-Adenosyl-L-homocysteine (R08774). Catalysed by demethylmenaquinone methyltransferase / 2-methoxy-6-polyprenyl-1,4-benzoquinol methylase: X953_10855.
* D-Fructose 6-phosphate <=> D-Fructose 1,6-bisphosphate. ATP + D-Fructose 6-phosphate <=> ADP + D-Fructose 1,6-bisphosphate (R00756, EC 2.7.1.11). Catalysed by 6-phosphofructokinase 1: X953_08705.
* D-Fructose 1,6-bisphosphate <=> Glycerone phosphate + D-Glyceraldehyde 3-phosphate (R01068, EC 4.1.2.13). Catalysed by fructose-bisphosphate aldolase, class I: X953_07480; fructose-bisphosphate aldolase, class II: X953_17420.
* D-Glyceraldehyde 3-phosphate <=> Glycerone phosphate (R01015, EC 5.3.1.1). Catalysed by triosephosphate isomerase (TIM): tpiA (X953_13800).
* D-Glyceraldehyde 3-phosphate <=> 3-Phospho-D-glyceroyl phosphate. D-Glyceraldehyde 3-phosphate + Orthophosphate + NAD+ <=> 3-Phospho-D-glyceroyl phosphate + NADH + H+ (R01061, EC 1.2.1.12, 1.2.1.59). Catalysed by glyceraldehyde 3-phosphate dehydrogenase (phosphorylating): gapA (X953_13810); glyceraldehyde-3-phosphate dehydrogenase (NAD(P)+) (phosphorylating): gapA (X953_08770).
* D-Glyceraldehyde 3-phosphate <=> 3-Phospho-D-glyceroyl phosphate. D-Glyceraldehyde 3-phosphate + Orthophosphate + NADP+ <=> 3-Phospho-D-glyceroyl phosphate + NADPH + H+ (R01063, EC 1.2.1.59). Catalysed by glyceraldehyde-3-phosphate dehydrogenase (NAD(P)+) (phosphorylating): gapA.
* D-Glyceraldehyde 3-phosphate + D-Fructose 6-phosphate <=> D-Erythrose 4-phosphate + D-Xylulose 5-phosphate. D-Fructose 6-phosphate + D-Glyceraldehyde 3-phosphate <=> D-Erythrose 4-phosphate + D-Xylulose 5-phosphate (R01067, EC 2.2.1.1). Catalysed by transketolase: X953_11440.
* D-Glyceraldehyde 3-phosphate + Sedoheptulose 7-phosphate <=> D-Xylulose 5-phosphate + D-Ribose 5-phosphate. Sedoheptulose 7-phosphate + D-Glyceraldehyde 3-phosphate <=> D-Ribose 5-phosphate + D-Xylulose 5-phosphate (R01641, EC 2.2.1.1). Catalysed by transketolase: X953_11440.
* D-Ribose 5-phosphate <=> 5-Phospho-alpha-D-ribose 1-diphosphate. ATP + D-Ribose 5-phosphate <=> AMP + 5-Phospho-alpha-D-ribose 1-diphosphate (R01049, EC 2.7.6.1). Catalysed by ribose-phosphate pyrophosphokinase: X953_00350.
* D-Ribose 5-phosphate <=> D-Ribulose 5-phosphate (R01056, EC 5.3.1.6). Catalysed by ribose 5-phosphate isomerase A: X953_14595; ribose 5-phosphate isomerase B: X953_17340.
* D-Glyceraldehyde 3-phosphate + Sedoheptulose 7-phosphate <=> D-Erythrose 4-phosphate + D-Fructose 6-phosphate. Sedoheptulose 7-phosphate + D-Glyceraldehyde 3-phosphate <=> D-Erythrose 4-phosphate + D-Fructose 6-phosphate (R08575, EC 2.2.1.2). Catalysed by transaldolase: X953_17415.
* D-Fructose 6-phosphate <=> D-Fructose 1,6-bisphosphate. D-Fructose 1,6-bisphosphate + H2O <=> D-Fructose 6-phosphate + Orthophosphate (R00762, EC 3.1.3.11). Catalysed by fructose-1,6-bisphosphatase II: glpX (X953_17405); fructose-1,6-bisphosphatase III: X953_04220.
* 2-Oxoadipate <=> Glutaryl-CoA. 2-Oxoadipate + CoA + NAD+ <=> Glutaryl-CoA + CO2 + NADH + H+ (R01933, EC 1.2.1.-). Catalysed by dihydrolipoyl dehydrogenase: X953_10430, X953_12655; 2-oxoglutarate dehydrogenase E2 component (dihydrolipoamide succinyltransferase): X953_04850.
* Indole <=> L-Tryptophan. L-Serine + Indole <=> L-Tryptophan + H2O (R00674, EC 4.2.1.20). Catalysed by tryptophan synthase alpha chain: X953_02405; tryptophan synthase beta chain: X953_02410.
* S-Adenosyl-L-methionine <=> S-Adenosylmethioninamine. S-Adenosyl-L-methionine + H+ <=> S-Adenosylmethioninamine + CO2 (R00178, EC 4.1.1.50). Catalysed by S-adenosylmethionine decarboxylase: X953_08775.
* 2,3,4,5-Tetrahydrodipicolinate <=> N-Acetyl-L-2-amino-6-oxopimelate. 2,3,4,5-Tetrahydrodipicolinate + Acetyl-CoA + H2O <=> N-Acetyl-L-2-amino-6-oxopimelate + CoA (R04364, EC 2.3.1.89). Catalysed by tetrahydrodipicolinate N-acetyltransferase: X953_12740.
* L-Arginine <=> Urea + L-Ornithine. L-Arginine + H2O <=> L-Ornithine + Urea (R00551, EC 3.5.3.1). Catalysed by arginase: X953_01240.
* L-Arginine <=> Agmatine. L-Arginine <=> Agmatine + CO2 (R00566, EC 4.1.1.19). Catalysed by arginine decarboxylase: X953_12630.
* Agmatine <=> Putrescine. Agmatine + H2O <=> Putrescine + Urea (R01157, EC 3.5.3.11). Catalysed by agmatinase: X953_17505.
* Propanoyl-CoA <=> (S)-Methylmalonyl-CoA. ATP + Propanoyl-CoA + HCO3- <=> ADP + Orthophosphate + (S)-Methylmalonyl-CoA (R01859, EC 6.4.1.3). Catalysed by propionyl-CoA carboxylase beta subunit: X953_10475.
* Prephenate <=> 3-(4-Hydroxyphenyl)pyruvate. Prephenate + NAD+ <=> 3-(4-Hydroxyphenyl)pyruvate + CO2 + NADH + H+ (R01728, EC 1.3.1.12). Catalysed by prephenate dehydrogenase: X953_10900.
* Isocitrate <=> Oxalosuccinate. Isocitrate + NADP+ <=> Oxalosuccinate + NADPH + H+ (R01899, EC 1.1.1.42). Catalysed by isocitrate dehydrogenase: X953_08730.
* Oxalosuccinate <=> 2-Oxoglutarate. Oxalosuccinate <=> 2-Oxoglutarate + CO2 (R00268, EC 1.1.1.42). Catalysed by isocitrate dehydrogenase: X953_08730.
* (S)-Malate <=> Oxaloacetate. (S)-Malate + Quinone <=> Oxaloacetate + Hydroquinone (R00361, EC 1.1.5.4). Catalysed by malate dehydrogenase (quinone): X953_05940.
* (S)-Malate <=> Fumarate. (S)-Malate <=> Fumarate + H2O (R01082, EC 4.2.1.2). Catalysed by fumarate hydratase, class II: fumC (X953_05040).
* D-Glucose 1-phosphate <=> alpha-D-Glucose 6-phosphate (R00959, EC 5.4.2.2). Catalysed by phosphoglucomutase: X953_17650.
* alpha-D-Glucose 6-phosphate <=> beta-D-Glucose 6-phosphate (R02739, EC 5.3.1.9). Catalysed by glucose-6-phosphate isomerase: pgi (X953_13340).
* beta-D-Glucose 6-phosphate <=> D-Glucono-1,5-lactone 6-phosphate. beta-D-Glucose 6-phosphate + NADP+ <=> D-Glucono-1,5-lactone 6-phosphate + NADPH + H+ (R02736, EC 1.1.1.363, 1.1.1.49). Catalysed by glucose-6-phosphate 1-dehydrogenase: X953_17105.
* D-Glucono-1,5-lactone 6-phosphate <=> 6-Phospho-D-gluconate. D-Glucono-1,5-lactone 6-phosphate + H2O <=> 6-Phospho-D-gluconate (R02035, EC 3.1.1.31). Catalysed by 6-phosphogluconolactonase: X953_15040.
* 6-Phospho-D-gluconate <=> D-Ribulose 5-phosphate. 6-Phospho-D-gluconate + NADP+ <=> D-Ribulose 5-phosphate + CO2 + NADPH + H+ (R01528, EC 1.1.1.44). Catalysed by 6-phosphogluconate dehydrogenase: X953_17030, X953_17885.
* 6-Phospho-D-gluconate <=> D-Ribulose 5-phosphate. 6-Phospho-D-gluconate + NAD+ <=> D-Ribulose 5-phosphate + CO2 + NADH + H+ (R10221, EC 1.1.1.343). Catalysed by 6-phosphogluconate dehydrogenase: X953_17030, X953_17885.
* beta-D-Glucose 6-phosphate <=> D-Glucono-1,5-lactone 6-phosphate. beta-D-Glucose 6-phosphate + NAD+ <=> D-Glucono-1,5-lactone 6-phosphate + NADH + H+ (R10907, EC 1.1.1.363). Catalysed by glucose-6-phosphate 1-dehydrogenase: X953_17105.
* alpha-D-Glucose 6-phosphate <=> beta-D-Fructose 6-phosphate (R02740, EC 5.3.1.9). Catalysed by glucose-6-phosphate isomerase: pgi.
* alpha-D-Glucose 6-phosphate <=> D-Fructose 6-phosphate (R13199, EC 5.3.1.9). Catalysed by glucose-6-phosphate isomerase: pgi.
* D-Glucose 1-phosphate <=> D-Glucose 6-phosphate (R08639, EC 5.4.2.2). Catalysed by phosphoglucomutase: X953_17650.
* D-Glucose 6-phosphate <=> D-Glucose. ATP + D-Glucose <=> ADP + D-Glucose 6-phosphate (R00299, EC 2.7.1.2). Catalysed by glucokinase: X953_09880, X953_15090, X953_16725.
* D-Gluconic acid <=> 6-Phospho-D-gluconate. ATP + D-Gluconic acid <=> ADP + 6-Phospho-D-gluconate (R01737, EC 2.7.1.12). Catalysed by gluconokinase: X953_17895.
* D-Glucose 6-phosphate <=> D-Fructose 6-phosphate (R00771, EC 5.3.1.9). Catalysed by glucose-6-phosphate isomerase: pgi.
* 1D-myo-Inositol 3-phosphate <=> myo-Inositol. 1D-myo-Inositol 3-phosphate + H2O <=> myo-Inositol + Orthophosphate (R01187, EC 3.1.3.25). Catalysed by myo-inositol-1(or 4)-monophosphatase: X953_12605.
* Starch <=> Maltose + Dextrin. Starch <=> Dextrin + Maltose (R02112, EC 3.2.1.133). Catalysed by cyclomaltodextrinase / maltogenic alpha-amylase / neopullulanase: X953_05380.
* Maltodextrin <=> Maltose. Maltodextrin + H2O <=> Maltose (R11262, EC 3.2.1.133). Catalysed by cyclomaltodextrinase / maltogenic alpha-amylase / neopullulanase: X953_05380.
* L-Homoserine <=> O-Succinyl-L-homoserine. Succinyl-CoA + L-Homoserine <=> CoA + O-Succinyl-L-homoserine (R01777, EC 2.3.1.46). Catalysed by homoserine O-succinyltransferase/O-acetyltransferase: X953_19080.
* Succinate <=> Succinyl-CoA. ATP + Succinate + CoA <=> ADP + Orthophosphate + Succinyl-CoA (R00405, EC 6.2.1.5). Catalysed by succinyl-CoA synthetase alpha subunit: X953_12010; succinyl-CoA synthetase beta subunit: sucC (X953_12015).
* Succinate <=> Fumarate. Quinone + Succinate <=> Hydroquinone + Fumarate (R02164, EC 1.3.5.1). Catalysed by succinate dehydrogenase flavoprotein subunit: sdhA (X953_08975); succinate dehydrogenase iron-sulfur subunit: X953_08980; succinate dehydrogenase cytochrome b subunit: X953_08970.
* L-Threonine <=> 2-Oxobutanoate. L-Threonine <=> 2-Oxobutanoate + Ammonia (R00996, EC 4.3.1.19). Catalysed by threonine dehydratase: X953_14575, eutB.
* Penicillin <=> 6-Aminopenicillanate. Penicillin + H2O <=> Carboxylate + 6-Aminopenicillanate (R02170, EC 3.5.1.11). Catalysed by penicillin G amidase: X953_14585.
* Fe-coproporphyrin III <=> Coproporphyrin III. Fe-coproporphyrin III + 2 H+ <=> Coproporphyrin III + Fe2+ (R11329, EC 4.99.1.9). Catalysed by protoporphyrin/coproporphyrin ferrochelatase: X953_05240.
* Aminofructose 6-phosphate <=> Iminoerythrose 4-phosphate. Aminofructose 6-phosphate + D-Ribose 5-phosphate <=> Iminoerythrose 4-phosphate + Sedoheptulose 7-phosphate (R06590, EC 2.2.1.1). Catalysed by transketolase: X953_11440.
* AMP <=> ADP. ATP + AMP <=> 2 ADP (R00127, EC 2.7.4.3). Catalysed by adenylate kinase: X953_00785.
* IMP <=> 1-(5'-Phosphoribosyl)-5-formamido-4-imidazolecarboxamide. IMP + H2O <=> 1-(5'-Phosphoribosyl)-5-formamido-4-imidazolecarboxamide (R01127, EC 3.5.4.10). Catalysed by phosphoribosylaminoimidazolecarboxamide formyltransferase / IMP cyclohydrolase: X953_03555.
* IMP <=> Xanthosine 5'-phosphate. IMP + NAD+ + H2O <=> Xanthosine 5'-phosphate + NADH + H+ (R01130, EC 1.1.1.205). Catalysed by IMP dehydrogenase: X953_00050.
* Xanthosine 5'-phosphate <=> Xanthine. Xanthosine 5'-phosphate + Diphosphate <=> Xanthine + 5-Phospho-alpha-D-ribose 1-diphosphate (R02142, EC 2.4.2.22, 2.4.2.8). Catalysed by hypoxanthine phosphoribosyltransferase: X953_00445; xanthine phosphoribosyltransferase: X953_04685.
* Xanthosine 5'-phosphate <=> Xanthosine. Xanthosine 5'-phosphate + H2O <=> Xanthosine + Orthophosphate (R02719, EC 3.1.3.5). Catalysed by 5'-nucleotidase: X953_13510.
* Xanthosine <=> Xanthine. Xanthosine + H2O <=> Xanthine + D-Ribose (R02143, EC 3.2.2.1). Catalysed by purine nucleosidase: X953_13785.
* Xanthosine <=> Xanthine. Xanthosine + Orthophosphate <=> Xanthine + alpha-D-Ribose 1-phosphate (R02297, EC 2.4.2.1). Catalysed by purine-nucleoside phosphorylase: X953_10570; purine-nucleoside phosphorylase: deoD (X953_13370).
* L-Asparagine <=> L-Aspartate. L-Asparagine + H2O <=> L-Aspartate + Ammonia (R00485, EC 3.5.1.1). Catalysed by L-asparaginase: X953_10750.
* L-Asparagine <=> L-Aspartate. ATP + L-Aspartate + L-Glutamine + H2O <=> AMP + Diphosphate + L-Asparagine + L-Glutamate (R00578, EC 6.3.5.4). Catalysed by asparagine synthase (glutamine-hydrolysing): X953_16100, X953_18065.
* Ethanol <=> Acetaldehyde. Ethanol + NAD+ <=> Acetaldehyde + NADH + H+ (R00754, EC 1.1.1.1). Catalysed by S-(hydroxymethyl)glutathione dehydrogenase / alcohol dehydrogenase: X953_02260.
* 5-Phosphoribosylamine <=> 5-Phospho-alpha-D-ribose 1-diphosphate. 5-Phosphoribosylamine + Diphosphate + L-Glutamate <=> L-Glutamine + 5-Phospho-alpha-D-ribose 1-diphosphate + H2O (R01072, EC 2.4.2.14). Catalysed by amidophosphoribosyltransferase: X953_03540.
* L-Leucine <=> 4-Methyl-2-oxopentanoate. L-Leucine + H2O + NAD+ <=> 4-Methyl-2-oxopentanoate + Ammonia + NADH + H+ (R01088, EC 1.4.1.9). Catalysed by leucine dehydrogenase: X953_10420.
* L-Leucine <=> 4-Methyl-2-oxopentanoate. L-Leucine + 2-Oxoglutarate <=> 4-Methyl-2-oxopentanoate + L-Glutamate (R01090, EC 2.6.1.42). Catalysed by branched-chain amino acid aminotransferase: X953_04610.
* Butanoyl-CoA <=> Crotonoyl-CoA. Butanoyl-CoA + FAD <=> FADH2 + Crotonoyl-CoA (R01175, EC 1.3.8.1, 1.3.8.7). Catalysed by butyryl-CoA dehydrogenase: X953_17465; acyl-CoA dehydrogenase: X953_18725.
* alpha-D-Glucose <=> beta-D-Glucose (R01602, EC 5.1.3.3). Catalysed by aldose 1-epimerase: X953_16820.
* beta-D-Glucose <=> beta-D-Glucose 6-phosphate. ATP + beta-D-Glucose <=> ADP + beta-D-Glucose 6-phosphate (R01600, EC 2.7.1.2). Catalysed by glucokinase: X953_09880, X953_15090, X953_16725.
* Apo-[acyl-carrier protein] <=> Acyl-carrier protein. CoA + Apo-[acyl-carrier protein] <=> Adenosine 3',5'-bisphosphate + Acyl-carrier protein (R01625, EC 2.7.8.7). Catalysed by holo-[acyl-carrier protein] synthase: X953_02990.
* alpha-D-Glucose <=> alpha-D-Glucose 6-phosphate. ATP + alpha-D-Glucose <=> ADP + alpha-D-Glucose 6-phosphate (R01786, EC 2.7.1.2). Catalysed by glucokinase: X953_09880, X953_15090, X953_16725.
* N-Acetylornithine <=> N-Acetyl-L-glutamate 5-semialdehyde. N-Acetylornithine + 2-Oxoglutarate <=> N-Acetyl-L-glutamate 5-semialdehyde + L-Glutamate (R02283, EC 2.6.1.11). Catalysed by acetylornithine/N-succinyldiaminopimelate aminotransferase: argD (X953_04780).
* (S)-2,3,4,5-Tetrahydropyridine-2-carboxylate <=> L-2-Aminoadipate 6-semialdehyde. (S)-2,3,4,5-Tetrahydropyridine-2-carboxylate + H2O <=> L-2-Aminoadipate 6-semialdehyde (R02317, EC 1.4.1.18). Catalysed by lysine 6-dehydrogenase: X953_03825.
* N6-Acetyl-LL-2,6-diaminoheptanedioate <=> LL-2,6-Diaminoheptanedioate. N6-Acetyl-LL-2,6-diaminoheptanedioate + H2O <=> Acetate + LL-2,6-Diaminoheptanedioate (R02733, EC 3.5.1.47). Catalysed by N-acetyldiaminopimelate deacetylase: X953_12735.
* (S)-3-Hydroxybutanoyl-CoA <=> Crotonoyl-CoA. (S)-3-Hydroxybutanoyl-CoA <=> Crotonoyl-CoA + H2O (R03026, EC 4.2.1.150). Catalysed by short-chain-enoyl-CoA hydratase: X953_11300, X953_18680.
* (S)-2-Methylbutanoyl-CoA <=> 2-Methylbut-2-enoyl-CoA. (S)-2-Methylbutanoyl-CoA + Acceptor <=> 2-Methylbut-2-enoyl-CoA + Reduced acceptor (R03172, EC 1.3.8.1, 1.3.8.7). Catalysed by butyryl-CoA dehydrogenase: X953_17465; acyl-CoA dehydrogenase: X953_18725.
* Links (S)-2-Methylbutanoyl-CoA and CoA. (S)-2-Methylbutanoyl-CoA + Enzyme N6-(dihydrolipoyl)lysine <=> CoA + [Dihydrolipoyllysine-residue (2-methylpropanoyl)transferase] S-(2-methylbutanoyl)dihydrolipoyllysine (R03174, EC 2.3.1.168). Catalysed by 2-oxoisovalerate dehydrogenase E2 component (dihydrolipoyl transacylase): X953_10445.
* (S,S)-Butane-2,3-diol <=> (S)-Acetoin. (S,S)-Butane-2,3-diol + NAD+ <=> (S)-Acetoin + NADH + H+ (R03707, EC 1.1.1.76). Catalysed by meso-butanediol dehydrogenase / (S,S)-butanediol dehydrogenase / diacetyl reductase: X953_06810.
* 5-Phosphoribosylamine <=> 5'-Phosphoribosylglycinamide. ATP + 5-Phosphoribosylamine + Glycine <=> ADP + Orthophosphate + 5'-Phosphoribosylglycinamide (R04144, EC 6.3.4.13). Catalysed by phosphoribosylamine---glycine ligase: X953_03560.
* 5'-Phosphoribosylglycinamide <=> 5'-Phosphoribosyl-N-formylglycinamide. 10-Formyltetrahydrofolate + 5'-Phosphoribosylglycinamide <=> Tetrahydrofolate + 5'-Phosphoribosyl-N-formylglycinamide (R04325, EC 2.1.2.2). Catalysed by phosphoribosylglycinamide formyltransferase 1: X953_03550.
* 5'-Phosphoribosyl-N-formylglycinamide <=> 2-(Formamido)-N1-(5'-phosphoribosyl)acetamidine. ATP + 5'-Phosphoribosyl-N-formylglycinamide + L-Glutamine + H2O <=> ADP + Orthophosphate + 2-(Formamido)-N1-(5'-phosphoribosyl)acetamidine + L-Glutamate (R04463, EC 6.3.5.3). Catalysed by phosphoribosylformylglycinamidine synthase subunit PurS: X953_03525; phosphoribosylformylglycinamidine synthase subunit PurQ / glutaminase: X953_03530; phosphoribosylformylglycinamidine synthase subunit PurL: X953_03535.
* 2-(Formamido)-N1-(5'-phosphoribosyl)acetamidine <=> Aminoimidazole ribotide. ATP + 2-(Formamido)-N1-(5'-phosphoribosyl)acetamidine <=> ADP + Orthophosphate + Aminoimidazole ribotide (R04208, EC 6.3.3.1). Catalysed by phosphoribosylformylglycinamidine cyclo-ligase: X953_03545.
* Aminoimidazole ribotide <=> 5-Carboxyamino-1-(5-phospho-D-ribosyl)imidazole. ATP + Aminoimidazole ribotide + HCO3- <=> ADP + Orthophosphate + 5-Carboxyamino-1-(5-phospho-D-ribosyl)imidazole (R07404, EC 6.3.4.18). Catalysed by 5-(carboxyamino)imidazole ribonucleotide synthase: X953_03510.
* 5-Carboxyamino-1-(5-phospho-D-ribosyl)imidazole <=> 1-(5-Phospho-D-ribosyl)-5-amino-4-imidazolecarboxylate (R07405, EC 5.4.99.18). Catalysed by 5-(carboxyamino)imidazole ribonucleotide mutase: X953_03505.
* 1-(5-Phospho-D-ribosyl)-5-amino-4-imidazolecarboxylate <=> 1-(5'-Phosphoribosyl)-5-amino-4-(N-succinocarboxamide)-imidazole. ATP + 1-(5-Phospho-D-ribosyl)-5-amino-4-imidazolecarboxylate + L-Aspartate <=> ADP + Orthophosphate + 1-(5'-Phosphoribosyl)-5-amino-4-(N-succinocarboxamide)-imidazole (R04591, EC 6.3.2.6). Catalysed by phosphoribosylaminoimidazole-succinocarboxamide synthase: X953_03520, X953_18390.
* 1-(5'-Phosphoribosyl)-5-amino-4-(N-succinocarboxamide)-imidazole <=> 1-(5'-Phosphoribosyl)-5-amino-4-imidazolecarboxamide. 1-(5'-Phosphoribosyl)-5-amino-4-(N-succinocarboxamide)-imidazole <=> Fumarate + 1-(5'-Phosphoribosyl)-5-amino-4-imidazolecarboxamide (R04559, EC 4.3.2.2). Catalysed by adenylosuccinate lyase: X953_03515.
* 1-(5'-Phosphoribosyl)-5-amino-4-imidazolecarboxamide <=> 1-(5'-Phosphoribosyl)-5-formamido-4-imidazolecarboxamide. 10-Formyltetrahydrofolate + 1-(5'-Phosphoribosyl)-5-amino-4-imidazolecarboxamide <=> Tetrahydrofolate + 1-(5'-Phosphoribosyl)-5-formamido-4-imidazolecarboxamide (R04560, EC 2.1.2.3). Catalysed by phosphoribosylaminoimidazolecarboxamide formyltransferase / IMP cyclohydrolase: X953_03555.
* N6-Acetyl-LL-2,6-diaminoheptanedioate <=> N-Acetyl-L-2-amino-6-oxopimelate. N6-Acetyl-LL-2,6-diaminoheptanedioate + 2-Oxoglutarate <=> N-Acetyl-L-2-amino-6-oxopimelate + L-Glutamate (R04467, EC 2.6.1.-). Catalysed by aminotransferase: X953_12800.
* 2-Octaprenyl-6-methoxy-1,4-benzoquinone <=> 2-Octaprenyl-3-methyl-6-methoxy-1,4-benzoquinone. 2-Octaprenyl-6-methoxy-1,4-benzoquinone + S-Adenosyl-L-methionine <=> 2-Octaprenyl-3-methyl-6-methoxy-1,4-benzoquinone + S-Adenosyl-L-homocysteine (R04990). Catalysed by demethylmenaquinone methyltransferase / 2-methoxy-6-polyprenyl-1,4-benzoquinol methylase: X953_10855.
* meso-2,3-Butanediol <=> (R)-Acetoin. meso-2,3-Butanediol + NAD+ <=> (R)-Acetoin + NADH + H+ (R10505, EC 1.1.1.-). Catalysed by meso-butanediol dehydrogenase / (S,S)-butanediol dehydrogenase / diacetyl reductase: X953_06810.
* UDP-glucose <=> D-Glucose 1-phosphate. UTP + D-Glucose 1-phosphate <=> Diphosphate + UDP-glucose (R00289, EC 2.7.7.9). Catalysed by UTP--glucose-1-phosphate uridylyltransferase: X953_16590.
* D-Fructose <=> D-Fructose 6-phosphate. ATP + D-Fructose <=> ADP + D-Fructose 6-phosphate (R00760, EC 2.7.1.4). Catalysed by fructokinase: X953_18330.
* Sucrose <=> D-Fructose. Sucrose + H2O <=> D-Fructose + D-Glucose (R00801, EC 3.2.1.20, 3.2.1.26). Catalysed by alpha-glucosidase: X953_16025; beta-fructofuranosidase: X953_18345.
* (S)-3-Methyl-2-oxopentanoic acid + Enzyme N6-(lipoyl)lysine <=> [Dihydrolipoyllysine-residue (2-methylpropanoyl)transferase] S-(2-methylbutanoyl)dihydrolipoyllysine + CO2 (R04225, EC 1.2.4.4). Catalysed by 2-oxoisovalerate dehydrogenase E1 component subunit alpha: X953_10435; 2-oxoisovalerate dehydrogenase E1 component subunit beta: X953_10440.
* Enzyme N6-(dihydrolipoyl)lysine + NAD+ <=> Enzyme N6-(lipoyl)lysine + NADH + H+ (R07618, EC 1.8.1.4). Catalysed by dihydrolipoyl dehydrogenase: X953_10430, X953_12655.

[Other genes on the map]
* X953_12120: phosphate acyltransferase [K03621; EC 2.3.1.274]
* X953_16960: hypothetical protein [K23989; EC 3.2.1.96]

This pathway is Biosynthesis of secondary metabolites - Virgibacillus sp. SK37.
KEGG pathway vir01110

[Modules complete in this genome]
* Lysine biosynthesis, DAP aminotransferase pathway, aspartate => lysine (M00527)
* Valine/isoleucine biosynthesis, pyruvate => valine / 2-oxobutanoate => isoleucine (M00019)
* Cysteine biosynthesis, serine => cysteine (M00021)
* Shikimate pathway, phosphoenolpyruvate + erythrose-4P => chorismate (M00022)
* Tryptophan biosynthesis, chorismate => tryptophan (M00023)
* Riboflavin biosynthesis, plants and bacteria, GTP => riboflavin/FMN/FAD (M00125)
* C10-C20 isoprenoid biosynthesis, bacteria (M00364)
* Histidine biosynthesis, PRPP => histidine (M00026)
* Glyoxylate cycle (M00012)
* Menaquinone biosynthesis, chorismate (+ polyprenyl-PP) => menaquinol (M00116)
* Pantothenate biosynthesis, valine/L-aspartate => pantothenate (M00119)

[Related pathways]
* Glycolysis / Gluconeogenesis; Citrate cycle (TCA cycle); Pentose phosphate pathway; Ascorbate and aldarate metabolism; Steroid biosynthesis; Ubiquinone and other terpenoid-quinone biosynthesis; Arginine biosynthesis; Purine metabolism; Alanine, aspartate and glutamate metabolism; Glycine, serine and threonine metabolism; Monobactam biosynthesis; Cysteine and methionine metabolism; Valine, leucine and isoleucine degradation; Valine, leucine and isoleucine biosynthesis; Lysine biosynthesis; Carbapenem biosynthesis; Histidine metabolism; Tryptophan metabolism; Phenylalanine, tyrosine and tryptophan biosynthesis; Novobiocin biosynthesis; Cyanoamino acid metabolism; Starch and sucrose metabolism; Streptomycin biosynthesis; Polyketide sugar unit biosynthesis; Acarbose and validamycin biosynthesis; Glycerophospholipid metabolism; alpha-Linolenic acid metabolism; Glyoxylate and dicarboxylate metabolism; Butanoate metabolism; Riboflavin metabolism; Pantothenate and CoA biosynthesis; Porphyrin metabolism; Terpenoid backbone biosynthesis; Sesquiterpenoid and triterpenoid biosynthesis; Biosynthesis of various plant secondary metabolites
